Fatty acid oxidation in Homo sapiens (part 13 of 26)
Subsystem of Male whole body metabolic reconstruction, Harvetta. (Digital-Metabolic-Twin-Centre/gpuGEM), a genome-scale metabolic model of Homo sapiens. It holds 5233 reactions and 87 genes.

2450. "Fatty Acid Beta Oxidation (C6->C4), Peroxisomal"
   NAD + CoA + Oxygen + H2O + Hexanoyl-CoA → Hydrogen Ion + NADH + Acetyl-CoA + Hydrogen peroxide + Butyryl-CoA  (compartment x)
   Genes: ACOX1 and EHHADH and HSD17B4 and ACAA1

2451. "Fatty Acid Beta Oxidation (C10:1->C8:0), Peroxisomal"
   NAD + CoA + H2O + (2E)-Decenoyl-CoA → Hydrogen Ion + NADH + Acetyl-CoA + Octanoyl-CoA  (compartment x)
   Genes: EHHADH and HSD17B4 and ACAA1

2452. Beta Oxidation of Long Chain Fatty Acid
   5 NAD + 5 CoA + 2 Oxygen + 5 H2O + Gamma-linolenoyl-CoA → 5 Hydrogen Ion + 5 NADH + 5 Acetyl-CoA + Octanoyl-CoA + 2 Hydrogen peroxide  (compartment x)
   Genes: (HSD17B4 and ACAA1 and ACOX1) or (ACAA1 and ACOX1 and EHHADH) or (ACOX1 and HSD17B4 and ACAA1) or (ACOX1 and ACAA1 and EHHADH)

2453. Acyl Coenzyme A Oxidase
   Oxygen + Gamma-linolenoyl-CoA → Hydrogen peroxide + "2E,6Z,9Z,12Z-Octadecatetraenoyl Coenzyme A"  (compartment x)
   Genes: ACOX3 or ACOX2 or ACOX1

2454. Enoyl Coenzyme A Hydratase
   H2O + "2E,6Z,9Z,12Z-Octadecatetraenoyl Coenzyme A" ⇌ "3(S)-Hydroxy-6Z,9Z,12Z-Octadecatrienoyl Coenzyme A"  (compartment x)
   Genes: EHHADH

2455. "Lipase, Extracellular"
   H2O + Diglyceride → Hydrogen Ion + Monoacylglycerol 2 + R Total  (extracellular space)
   Genes: LIPC

2456. "Lipase, Extracellular"
   H2O + Monoacylglycerol 2 → Hydrogen Ion + R Total 2 Position + Glycerol  (extracellular space)
   Genes: LIPC

2457. Palmitoyl Coenzyme A:L-Carnitine O-Palmitoyltransferase, EC 2.3.1.21
   CoA + Malonylcarnitine → Hydrogen Ion + L-Carnitine + Malonyl-CoA  (compartment x)
   Genes: CPT1A and CPT2

2458. Palmitoyl Coenzyme A:L-Carnitine O-Palmitoyltransferase, EC 2.3.1.21
   Palmityl-CoA + L-Carnitine ⇌ CoA + L-Palmitoylcarnitine  (compartment x)
   Genes: CPT1A and CPT2

2459. Palmitoyl Coenzyme A:L-Carnitine O-Palmitoyltransferase
   L-Carnitine + Linoleoyl-CoA → CoA + Linoleyl carnitine  (compartment x)
   Genes: CPT1A and CPT2

2460. Production of Adipoyl Carnitine
   L-Carnitine + Adipoyl Coenzyme A ⇌ CoA + Adipoyl Carnitine  (compartment x)
   Genes: CROT

2461. Production of Dodecanedioyl Carnitine
   L-Carnitine + Dodecanedioyl Coenzyme A ⇌ CoA + Dodecanedioyl Carnitine  (compartment x)
   Genes: CROT

2462. Production of Sebacoyl Carnitine
   L-Carnitine + Sebacoyl Coenzyme A ⇌ CoA + Sebacoyl Carnitine  (compartment x)
   Genes: CROT

2463. Production of Suberyl Carnitine
   L-Carnitine + Suberyl Coenzyme A ⇌ CoA + Suberyl Carnitine  (compartment x)
   Genes: CROT

2464. Production of Succinyl Carnitine
   L-Carnitine + Succinyl-CoA ⇌ CoA + Succinyl Carnitine  (compartment x)
   Genes: CROT

2465. Palmitoyl Coenzyme A:L-Carnitine O-Palmitoyltransferase, EC 2.3.1.21
   L-Carnitine + Palmityl-CoA ⇌ CoA + L-Palmitoylcarnitine  (endoplasmic reticulum)
   Genes: CPT1A and CPT2

2466. Palmitoyl Coenzyme A:L-Carnitine O-Palmitoyltransferase
   L-Carnitine + Linoleoyl-CoA → CoA + Linoleyl carnitine  (endoplasmic reticulum)
   Genes: CPT1A and CPT2

2467. (S)-3-Hydroxyhexadecanoyl Coenzyme A:NAD+ Oxidoreductase, EC 1.1.1.35
   NAD + (S)-3-Hydroxyhexadecanoyl-CoA → Hydrogen Ion + NADH + 3-Oxohexadecanoyl-CoA  (mitochondrion)
   Genes: HADHA and EHHADH and HADH

2468. Myristoyl Coenzyme A:Acetylcoa C-Myristoyltransferase, EC 2.3.1.16
   CoA + 3-Oxohexadecanoyl-CoA → Acetyl-CoA + Tetradecanoyl-CoA  (mitochondrion)
   Genes: (ACAA2 and HADHB) or (HADHB and ACAA1)

2469. Long-Chain-Fatty-Acid---Coa Ligase, EC 6.2.1.15
   Arachidonic acid + ATP + CoA → AMP + Pyrophosphate + Arachidonyl-CoA  (endoplasmic reticulum)
   Genes: ACSL4 or ACSL3 or ACSBG2 or SLC27A2 or ACSL1 or ACSL6 or ACSL5

2470. Palmitoyl Coenzyme A:L-Carnitine O-Palmitoyltransferase
   L-Carnitine + Arachidonyl-CoA ⇌ CoA + C20:4 Carnitine  (endoplasmic reticulum)
   Genes: CPT1A and CPT2

2471. Alpha-Methylacyl Coenzyme A Racemase
   "(25S)-3alpha,7alpha,12alpha-Trihydroxy-5beta-cholestan-26-oyl-CoA" ⇌ "(25R)-3alpha,7alpha,12alpha-Trihydroxy-5beta-cholestan-26-oyl-CoA"  (mitochondrion)
   Genes: AMACR

2472. Alpha-Methylacyl Coenzyme A Racemase
   "(25S)-3alpha,7alpha,12alpha-Trihydroxy-5beta-cholestan-26-oyl-CoA" ⇌ "(25R)-3alpha,7alpha,12alpha-Trihydroxy-5beta-cholestan-26-oyl-CoA"  (compartment x)
   Genes: AMACR

2473. Enoyl Coenzyme A Hydratase
   H2O + "Trans-2-Cis,Cis,Cis-8,11,14-Eicosatetraenoyl Coenzyme A" ⇌ 3(S)-Hydroxy-Dihomo-Gama-Linolenoyl Coenzyme A  (compartment x)
   Genes: EHHADH

2474. Enoyl Coenzyme A Hydratase
   H2O + Trans-2-Cis-8-Tetradecadienoyl Coenzyme A ⇌ (3S)-3-Hydroxy-cis-8-tetradecenoyl-CoA  (mitochondrion)
   Genes: ECHS1 or HADHA or EHHADH or HADHB

2475. Acyl Coenzyme A Oxidase
   Oxygen + "(25S)-3alpha,7alpha,12alpha-Trihydroxy-5beta-cholestan-26-oyl-CoA" → Hydrogen peroxide + "3a,7a,12a-Trihydroxy-5b-cholest-24-enoyl-CoA"  (mitochondrion)
   Genes: ACOX1

2476. Acyl Coenzyme A Oxidase
   Oxygen + "(25S)-3alpha,7alpha,12alpha-Trihydroxy-5beta-cholestan-26-oyl-CoA" → Hydrogen peroxide + "3a,7a,12a-Trihydroxy-5b-cholest-24-enoyl-CoA"  (compartment x)
   Genes: ACOX3 or ACOX2 or ACOX1

2477. Transport of 2-Methylcrotonoyl Coenzyme A into Cytosol
   Tiglyl-CoA [mitochondrion] ⇌ Tiglyl-CoA [cytosol]
   Genes: DBI

2478. Transport of (R)-3-Hydroxybutanoyl Coenzyme A into Cytosol
   3-Hydroxybutyryl-CoA [mitochondrion] ⇌ 3-Hydroxybutyryl-CoA [cytosol]
   Genes: DBI

2479. Absorption Or Uptake of 13-Docosenoic Acid into Cells
   ATP [cytosol] + CoA [cytosol] + Erucic acid [extracellular space] → AMP [cytosol] + Pyrophosphate [cytosol] + 13-Docosenoyl Coenzyme A [cytosol]
   Genes: SLC27A1 or SLC27A2 or SLC27A3 or SLC27A4 or SLC27A5 or SLC27A6

2480. "Fatty Acid Beta Oxidation (C24:1->C22:1), Peroxisomal"
   NAD + CoA + Oxygen + H2O + Nervonyl CoA → Hydrogen Ion + NADH + Acetyl-CoA + Hydrogen peroxide + 13-Docosenoyl Coenzyme A  (compartment x)
   Genes: ACOX1 and EHHADH and HSD17B4 and ACAA1

2481. "Fatty Acid Beta Oxidation (C22:1->C20:1), Peroxisomal"
   NAD + CoA + Oxygen + H2O + 13-Docosenoyl Coenzyme A → Hydrogen Ion + NADH + Acetyl-CoA + Hydrogen peroxide + 11-Eicosenoyl Coenzyme A  (compartment x)
   Genes: ACOX1 and EHHADH and HSD17B4 and ACAA1

2482. "Fatty Acid Beta Xoidation (C20:1->C18:1), Peroxisomal"
   NAD + CoA + Oxygen + H2O + 11-Eicosenoyl Coenzyme A → Hydrogen Ion + NADH + Acetyl-CoA + Hydrogen peroxide + 9-Octadecenoyl Coenzyme A  (compartment x)
   Genes: ACOX1 and EHHADH and HSD17B4 and ACAA1

2483. "Fatty Acid Beta Xoidation (C18:1->C16:1), Peroxisomal"
   NAD + CoA + Oxygen + H2O + 9-Octadecenoyl Coenzyme A → Hydrogen Ion + NADH + Acetyl-CoA + Hydrogen peroxide + 7-Hexadecenoyl Coenzyme A  (compartment x)
   Genes: ACOX1 and EHHADH and HSD17B4 and ACAA1

2484. "Fatty Acid Beta Xoidation (C16:1->C14:1), Peroxisomal"
   NAD + CoA + Oxygen + H2O + 7-Hexadecenoyl Coenzyme A → Hydrogen Ion + NADH + Acetyl-CoA + Hydrogen peroxide + 5-Tetradecenoyl Coenzyme A  (compartment x)
   Genes: ACOX1 and EHHADH and HSD17B4 and ACAA1

2485. "Fatty Acid Beta Xoidation (C14:1->C12:1), Peroxisomal"
   NAD + CoA + Oxygen + H2O + 5-Tetradecenoyl Coenzyme A → Hydrogen Ion + NADH + Acetyl-CoA + Hydrogen peroxide + 3Z-dodecenoyl-CoA  (compartment x)
   Genes: ACOX1 and EHHADH and HSD17B4 and ACAA1

2486. "Isomerization (C12:1), Peroxisomal"
   3Z-dodecenoyl-CoA → (2E)-Dodecenoyl-CoA  (compartment x)
   Genes: EHHADH or ECI2

2487. (S)-3-Hydroxydodecanoyl Coenzyme A Hydro-Lyase, EC 4.2.1.17
   H2O + (2E)-Dodecenoyl-CoA → (S)-3-Hydroxydodecanoyl-CoA  (compartment x)
   Genes: HADHA and EHHADH and ECHS1

2488. (S)-3-Hydroxydodecanoyl Coenzyme A:NAD+ Oxidoreductase, EC 1.1.1.35
   NAD + (S)-3-Hydroxydodecanoyl-CoA → Hydrogen Ion + NADH + 3-Oxododecanoyl-CoA  (compartment x)
   Genes: HADHA and EHHADH and HADH

2489. "Acetyl Coenzyme A C-Acyltransferase (Decanoyl Coenzyme A), Peroxisomal", EC 2.3.1.9
   CoA + 3-Oxododecanoyl-CoA → Acetyl-CoA + Decanoyl-CoA (n-C10:0CoA)  (compartment x)
   Genes: ACAA1

2490. Acyl-CoA Oxidase, EC 2.4.1.25
   Decanoyl-CoA (n-C10:0CoA) + Oxygen → Hydrogen peroxide + (2E)-Decenoyl-CoA  (compartment x)
   Genes: ACOX3 or ACOX1

2491. "Fatty Acid Beta Oxidation (C10->C8), Peroxisomal"
   NAD + CoA + Decanoyl-CoA (n-C10:0CoA) + Oxygen + H2O → Hydrogen Ion + NADH + Acetyl-CoA + Octanoyl-CoA + Hydrogen peroxide  (compartment x)
   Genes: ACOX1 and EHHADH and HSD17B4 and ACAA1

2492. "Fatty Acid Beta Xoidation (C12:1->C10), Peroxisomal"
   NAD + CoA + H2O + (2E)-Dodecenoyl-CoA → Hydrogen Ion + NADH + Acetyl-CoA + Decanoyl-CoA (n-C10:0CoA)  (compartment x)
   Genes: EHHADH and HSD17B4 and ACAA1

2493. "Fatty Acid Beta Oxidation (C5->C5Oh), Mitochondrial"
   H2O + 3-Methylcrotonyl-CoA → 3-Hydroxyisovaleryl Coenzyme A  (mitochondrion)

2494. Transport of 3-Hydroxyisovalerylcoa from Mitochondria into the Cytosol
   3-Hydroxyisovaleryl Coenzyme A [mitochondrion] ⇌ 3-Hydroxyisovaleryl Coenzyme A [cytosol]
   Genes: DBI

2495. Fatty Acid Omega Oxidation (W-Ohc16->C16Dc)
   H2O + 2 NAD + 16-Hydroxy hexadecanoic acid → 2 Hydrogen Ion + 2 NADH + Hexadecanediocacid  (cytosol)
   Genes: ADH5 and ALDH3A2

2496. Transport of Hexadecanedioc Acid by Diffusion
   Hexadecanediocacid [cytosol] ⇌ Hexadecanediocacid [endoplasmic reticulum]

2497. "Fatty Acid Activation (C16Dc), Endoplasmatic Reticulum"
   ATP + CoA + Hexadecanediocacid → AMP + Pyrophosphate + Hexadecanedioyl Coenzyme A  (endoplasmic reticulum)
   Genes: ACSL5

2498. Transport of Hexadecanedioyl Coa
   Hexadecanedioyl Coenzyme A [endoplasmic reticulum] ⇌ Hexadecanedioyl Coenzyme A [cytosol]
   Genes: DBI

2499. Transport of Hexadecanedioyl Coa
   Hexadecanedioyl Coenzyme A [endoplasmic reticulum] → Hexadecanedioyl Coenzyme A [compartment x]
   Genes: DBI

2500. "Fatty Acid Beta Oxidation (C16Dc->C14Dc), Peroxisomal"
   NAD + CoA + Oxygen + H2O + Hexadecanedioyl Coenzyme A → Hydrogen Ion + NADH + Acetyl-CoA + Hydrogen peroxide + Tetradecanedioyl Coenzyme A  (compartment x)
   Genes: ACOX1 and EHHADH and HSD17B4 and ACAA1

2501. "Fatty Acid Beta Oxidation (C14Dc->C12Dc), Peroxisomal"
   NAD + CoA + Oxygen + H2O + Tetradecanedioyl Coenzyme A → Hydrogen Ion + NADH + Acetyl-CoA + Hydrogen peroxide + Dodecanedioyl Coenzyme A  (compartment x)
   Genes: ACOX1 and EHHADH and HSD17B4 and ACAA1

2502. Thioesterification of Dodecanedioyl Coenzyme A for Release into Cytosol
   H2O + Dodecanedioyl Coenzyme A → Hydrogen Ion + CoA + Dodecanedioic Acid  (compartment x)
   Genes: ACOT8

2503. Transport of Dodecanedioic Acid by Diffusion
   Dodecanedioic Acid [compartment x] ⇌ Dodecanedioic Acid [cytosol]

2504. Activation of Dodecanedioic Acid
   ATP + CoA + Dodecanedioic Acid → AMP + Pyrophosphate + Dodecanedioyl Coenzyme A  (cytosol)

2505. "Fatty Acid Beta Oxidation (C12Dc->C10Dc), Peroxisomal"
   NAD + CoA + Oxygen + H2O + Dodecanedioyl Coenzyme A → Hydrogen Ion + NADH + Acetyl-CoA + Hydrogen peroxide + Sebacoyl Coenzyme A  (compartment x)
   Genes: ACOX1 and EHHADH and HSD17B4 and ACAA1

2506. Fatty Acid Beta Oxidation (C10Dc->C8Dc)
   NAD + CoA + Oxygen + H2O + Sebacoyl Coenzyme A → Hydrogen Ion + NADH + Acetyl-CoA + Hydrogen peroxide + Suberyl Coenzyme A  (compartment x)
   Genes: ACOX1 and EHHADH and HSD17B4 and ACAA1

2507. "Fatty Acid Beta Oxidation (C8Dc->C6Dc), Peroxisomal"
   NAD + CoA + Oxygen + H2O + Suberyl Coenzyme A → Hydrogen Ion + NADH + Acetyl-CoA + Hydrogen peroxide + Adipoyl Coenzyme A  (compartment x)
   Genes: ACOX1 and EHHADH and HSD17B4 and ACAA1

2508. Thioesterification of Adipoyl Coenzyme A for Release into Cytosol
   H2O + Adipoyl Coenzyme A → Hydrogen Ion + CoA + Adipic acid  (compartment x)
   Genes: ACOT8

2509. Transport into Cytosol (Diffusion)
   Adipic acid [compartment x] ⇌ Adipic acid [cytosol]

2510. Activation of Adipic Acid for Formation of Adipoyl Carnitine
   ATP + CoA + Adipic acid → AMP + Pyrophosphate + Adipoyl Coenzyme A  (cytosol)

2511. "Fatty Acid Beta Oxidation (C6Dc->C4Dc), Peroxisomal"
   NAD + CoA + Oxygen + H2O + Adipoyl Coenzyme A → Hydrogen Ion + NADH + Acetyl-CoA + Hydrogen peroxide + Succinyl-CoA  (compartment x)
   Genes: ACOX1 and EHHADH and HSD17B4 and ACAA1

2512. Thioesterification of Succinyl Coenzyme A for Release into Cytosol, EC 3.1.2.3
   H2O + Succinyl-CoA → Hydrogen Ion + CoA + Succinic acid  (compartment x)
   Genes: ACOT4 or ACOT8

2513. Thioesterification of Suberyl Coenzyme A for Release into Cytosol
   H2O + Suberyl Coenzyme A → Hydrogen Ion + CoA + Suberic acid  (compartment x)
   Genes: ACOT8

2514. Transport of Suberic Acid into Cytosol (Diffusion)
   Suberic acid [compartment x] ⇌ Suberic acid [cytosol]

2515. Activation of Suberic Acid for Formation of Suberyl Carnitine
   ATP + CoA + Suberic acid → AMP + Pyrophosphate + Suberyl Coenzyme A  (cytosol)

2516. Thioesterification of Sebacoylcoa for Release into Cytosol
   H2O + Sebacoyl Coenzyme A → Hydrogen Ion + CoA + Sebacic acid  (compartment x)
   Genes: ACOT8

2517. Transport of Sebacic Acid into Cytosol (Diffusion)
   Sebacic acid [compartment x] ⇌ Sebacic acid [cytosol]

2518. Activation of Sebacic Acidd
   ATP + CoA + Sebacic acid → AMP + Pyrophosphate + Sebacoyl Coenzyme A  (cytosol)

2519. Transport of Glutaryl Coenzyme A from Mitochondria into Cytosol
   Glutaryl-CoA [mitochondrion] ⇌ Glutaryl-CoA [cytosol]
   Genes: DBI

2520. Transport of Isovaleryl Coenzyme A from Mitochondria into Cytosol
   Isovaleryl-CoA [mitochondrion] → Isovaleryl-CoA [cytosol]
   Genes: DBI

2521. Activation of Succinate
   ATP + CoA + Succinic acid → AMP + Pyrophosphate + Succinyl-CoA  (cytosol)

2522. Formation of Hexanoic Acid
   H2O + Hexanoyl-CoA → Hydrogen Ion + CoA + Caproate (6:0)  (cytosol)

2523. Carnitine O-Palmitoyltransferase, EC 2.3.1.21
   CoA + Dodecanoylcarnitine ⇌ L-Carnitine + Lauroyl-CoA  (cytosol)
   Genes: CPT1A or CPT1C or CPT1B

2524. Transport of 11-Octadecenoyl Carnitine into the Mitochondrial Matrix
   L-Carnitine + 11-Octadecenoyl Coenzyme A ⇌ CoA + Vaccenyl carnitine  (cytosol)
   Genes: CPT1A or CPT1B or CPT1C

2525. Transport of 11-Octadecenoyl Carnitine into the Mitochondrial Matrix
   Vaccenyl carnitine [cytosol] ⇌ Vaccenyl carnitine [mitochondrion]
   Genes: SLC25A20

2526. Carnitine O-Acetyltransferase, EC 2.3.1.7
   Acetyl-CoA + L-Carnitine ⇌ CoA + L-Acetylcarnitine  (cytosol)
   Genes: CRAT

2527. Carnitine Fatty-Acyl Transferase
   L-Carnitine + Heptadecanoyl Coenzyme A ⇌ CoA + Heptadecanoyl carnitine  (cytosol)
   Genes: CPT1B or CPT1B or CPT1A or CPT1C or CPT1B

2528. Heptadecanoate Transport into the Mitochondria
   Heptadecanoyl carnitine [cytosol] ⇌ Heptadecanoyl carnitine [mitochondrion]
   Genes: SLC25A20

2529. Carnitine Fatty-Acyl Transferase
   L-Carnitine + Pentadecanoyl Coenzyme A ⇌ CoA + Pentadecanoylcarnitine  (cytosol)
   Genes: CPT1B or CPT1B or CPT1B or CPT1A or CPT1C or CPT1B

2530. Pentadecanoate Transport into the Mitochondria
   Pentadecanoylcarnitine [cytosol] ⇌ Pentadecanoylcarnitine [mitochondrion]
   Genes: SLC25A20

2531. "Aldehyde Dehydrogenase (Pristanal, NAD)"
   H2O + NAD + Pristanal → 2 Hydrogen Ion + NADH + Pristanic acid  (cytosol)
   Genes: ALDH3A2

2532. Palmitoyl Coenzyme A:L-Carnitine O-Palmitoyltransferase, EC 2.3.1.21
   Hydrogen Ion + L-Carnitine + Malonyl-CoA ⇌ CoA + Malonylcarnitine  (cytosol)
   Genes: CPT1A and CPT2

2533. RE3103C
   Hydrogen Ion + Gamma-linolenoyl-CoA + Malonyl-CoA → CO2 + CoA + 3-Oxo-Dihomo-Gama-Linolenoyl Coenzyme A  (cytosol)
   Genes: ELOVL4 or ELOVL6 or ELOVL5 or ELOVL2

2534. RE3104C
   Hydrogen Ion + NADPH + "Trans-2-Cis,Cis,Cis-8,11,14-Eicosatetraenoyl Coenzyme A" ⇌ NADP + "8Z,11Z,14Z-eicosatrienoyl-CoA"  (cytosol)

2535. Carnitine O-Palmitoyltransferase
   L-Carnitine + "8Z,11Z,14Z-eicosatrienoyl-CoA" ⇌ CoA + Gamma-Linolenic acid  (cytosol)
   Genes: CPT1B or CPT1B or CPT1B or CPT1C or CPT1A or CPT1B

2536. RE3106C
   Hydrogen Ion + NADPH + "Eicosa-2E,8Z,11Z,14Z,17Z-Pentaenoyl Coenzyme A" ⇌ NADP + Eicosatetranoyl coenzyme A  (cytosol)

2537. Carnitine O-Palmitoyltransferase
   L-Carnitine + Eicosatetranoyl coenzyme A ⇌ CoA + "8Z,11Z,14Z,17Z-Eicosatetraenoylcarnitine"  (cytosol)
   Genes: CPT1B or CPT1B or CPT1B or CPT1C or CPT1A or CPT1B

2538. "Transport of 8Z,11Z,14Z,17Z-Eicosatetraenoylcarnitine, Mitochondrial"
   "8Z,11Z,14Z,17Z-Eicosatetraenoylcarnitine" [cytosol] ⇌ "8Z,11Z,14Z,17Z-Eicosatetraenoylcarnitine" [mitochondrion]
   Genes: SLC25A20

2539. Carnitine Transferase
   CoA + "8Z,11Z,14Z,17Z-Eicosatetraenoylcarnitine" ⇌ L-Carnitine + Eicosatetranoyl coenzyme A  (mitochondrion)
   Genes: CPT2

2540. Carnitine Transferase
   CoA + Ocosatetraenoylcarnitine ⇌ Adrenyl coenzyme A + L-Carnitine  (mitochondrion)
   Genes: CPT2

2541. Beta Oxidation of Long Chain Fatty Acid
   H2O + NAD + CoA + FAD + Adrenyl coenzyme A → Hydrogen Ion + NADH + Acetyl-CoA + FADH + Arachidonyl-CoA  (mitochondrion)
   Genes: ACADM or ACADS

2542. "Acetyl Coenzyme A Carboxylase, Beta Isoform", EC 6.4.1.2
   Acetyl-CoA + ATP + Hydrogen carbonate → Hydrogen Ion + ADP + Phosphate + Malonyl-CoA  (mitochondrion)
   Genes: ACACB

2543. Palmitoyl Coenzyme A:L-Carnitine O-Palmitoyltransferase, EC 2.3.1.21
   Hydrogen Ion + Malonyl-CoA + L-Carnitine ⇌ CoA + Malonylcarnitine  (mitochondrion)
   Genes: CPT1A and CPT2

2544. Trans-Dodec-2-Enoyl Coenzyme A Reductase, EC 1.3.1.38
   NADP + Lauroyl-CoA ⇌ Hydrogen Ion + NADPH + (2E)-Dodecenoyl-CoA  (mitochondrion)
   Genes: PECR or MECR

2545. (S)-3-Hydroxydodecanoyl Coenzyme A Hydro-Lyase, EC 4.2.1.17
   (S)-3-Hydroxydodecanoyl-CoA ⇌ H2O + (2E)-Dodecenoyl-CoA  (mitochondrion)
   Genes: HADHA and EHHADH and ECHS1

2546. (S)-3-Hydroxydodecanoyl Coenzyme A:NAD+ Oxidoreductase, EC 1.1.1.35
   NAD + (S)-3-Hydroxydodecanoyl-CoA ⇌ Hydrogen Ion + NADH + 3-Oxododecanoyl-CoA  (mitochondrion)
   Genes: HADHA and EHHADH and HADH

2547. Decanoyl Coenzyme A:Acetyl Coenzyme A C-Acyltransferase, EC 2.3.1.16
   Acetyl-CoA + Decanoyl-CoA (n-C10:0CoA) ⇌ CoA + 3-Oxododecanoyl-CoA  (mitochondrion)
   Genes: (ACAA2 and HADHB) or (HADHB and ACAA1)

2548. (S)-Hydroxydecanoyl Coenzyme A:NAD+ Oxidoreductase, EC 1.1.1.35
   NAD + (S)-Hydroxydecanoyl-CoA ⇌ Hydrogen Ion + NADH + 3-Oxodecanoyl-CoA  (mitochondrion)
   Genes: HADHA and EHHADH and HADH

2549. Octanoyl Coenzyme A:Acetyl Coenzyme A C-Acyltransferase, EC 2.3.1.16
   Acetyl-CoA + Octanoyl-CoA ⇌ CoA + 3-Oxodecanoyl-CoA  (mitochondrion)
   Genes: (ACAA2 and HADHB) or (HADHB and ACAA1)

2550. Trans-Dec-2-Enoyl Coenzyme A Reductase, EC 1.3.1.38
   NADP + Decanoyl-CoA (n-C10:0CoA) ⇌ Hydrogen Ion + NADPH + (2E)-Decenoyl-CoA  (mitochondrion)
   Genes: PECR or MECR

2551. (S)-Hydroxydecanoyl Coenzyme A Hydro-Lyase, EC 4.2.1.17
   (S)-Hydroxydecanoyl-CoA ⇌ H2O + (2E)-Decenoyl-CoA  (mitochondrion)
   Genes: HADHA and EHHADH and ECHS1

2552. Dodecenoyl Coenzyme A Isomerase
   (2E)-Decenoyl-CoA ⇌ 3-Decenoyl Coenzyme A  (mitochondrion)
   Genes: ECI1 or ECI2 or EHHADH

2553. "Fatty Acid Beta Oxidation (C10:1->C8), Mitochondrial"
   H2O + NAD + CoA + (2E)-Decenoyl-CoA → Hydrogen Ion + NADH + Acetyl-CoA + Octanoyl-CoA  (mitochondrion)
   Genes: ECHS1 and HADH and ACAA2

2554. "Carnitine O-Aceyltransferase, Mitochondrial", EC 2.3.1.7
   CoA + L-Acetylcarnitine ⇌ Acetyl-CoA + L-Carnitine  (mitochondrion)
   Genes: CRAT

2555. Acetyl Coenzyme A C-Acyltransferase
   CoA + 3-Oxolinoleoyl Coenzyme A ⇌ Acetyl-CoA + "Cis,Cis-Palmito-7,10-Dienoyl Coenzyme A"  (mitochondrion)
   Genes: ACAA2 or HADHB or HADHA

2556. RE1517M
   FAD + "Cis,Cis-Palmito-7,10-Dienoyl Coenzyme A" ⇌ FADH + "Trans,Cis,Cis-2,7,10-Hexadecatrienoyl Coenzyme A"  (mitochondrion)
   Genes: ACADL or ACOX1

2557. Enoyl Coenzyme A Hydratase
   H2O + "Trans,Cis,Cis-2,7,10-Hexadecatrienoyl Coenzyme A" ⇌ "(3S)-3-Hydroxy-cis,cis-palmito-7,10-dienoyl-CoA"  (mitochondrion)
   Genes: ECHS1 or HADHA or EHHADH or HADHB

2558. 3-Hydroxyacyl Coenzyme A Dehydrogenase
   NAD + "(3S)-3-Hydroxy-cis,cis-palmito-7,10-dienoyl-CoA" ⇌ Hydrogen Ion + NADH + "3-Oxo-Cis,Cis-7,10-Hexadecadienoyl Coenzyme A"  (mitochondrion)
   Genes: HSD17B4 or EHHADH or HADH or HSD17B10

2559. Acetyl Coenzyme A C-Acyltransferase
   CoA + "3-Oxo-Cis,Cis-7,10-Hexadecadienoyl Coenzyme A" ⇌ Acetyl-CoA + "Cis,Cis-Myristo-5,8-Dienoyl Coenzyme A"  (mitochondrion)
   Genes: ACAA2 or HADHB or HADHA

2560. RE1518M
   FAD + "Cis,Cis-Myristo-5,8-Dienoyl Coenzyme A" ⇌ FADH + "Trans-2-Cis,Cis-5,8-Tetradecatrienoyl Coenzyme A"  (mitochondrion)
   Genes: ACADL or ACOX1

2561. Enoyl Coenzyme A Hydratase
   H2O + "Trans-2-Cis,Cis-5,8-Tetradecatrienoyl Coenzyme A" ⇌ "3(S)-Hydroxy-5Z,8Z-Tetradecadienoyl Coenzyme A"  (mitochondrion)
   Genes: ECHS1 or HADHA or EHHADH or HADHB

2562. 3-Hydroxyacyl Coenzyme A Dehydrogenase
   NAD + "3(S)-Hydroxy-5Z,8Z-Tetradecadienoyl Coenzyme A" ⇌ Hydrogen Ion + NADH + "3-Oxo-Cis,Cis-5,8-Tetradecadienoyl Coenzyme A"  (mitochondrion)
   Genes: HSD17B4 or EHHADH or HADH or HSD17B10

2563. Acetyl Coenzyme A C-Acyltransferase
   CoA + "3-Oxo-Cis,Cis-5,8-Tetradecadienoyl Coenzyme A" ⇌ Acetyl-CoA + "cis,cis-3,6-Dodecadienoyl-CoA"  (mitochondrion)
   Genes: ACAA2 or HADHB or HADHA

2564. Dodecenoyl Coenzyme A Isomerase
   "cis,cis-3,6-Dodecadienoyl-CoA" ⇌ "trans,cis-Lauro-2,6-dienoyl-CoA"  (mitochondrion)
   Genes: ECI1 or ECI2 or EHHADH

2565. Enoyl Coenzyme A Hydratase
   H2O + "trans,cis-Lauro-2,6-dienoyl-CoA" ⇌ (3S)-3-Hydroxydodec-cis-6-enoyl-CoA  (mitochondrion)
   Genes: ECHS1 or HADHA or EHHADH or HADHB

2566. 3-Hydroxyacyl Coenzyme A Dehydrogenase
   NAD + (3S)-3-Hydroxydodec-cis-6-enoyl-CoA ⇌ Hydrogen Ion + NADH + 3-Oxolaur-6-Cis-Enoyl Coenzyme A  (mitochondrion)
   Genes: HSD17B4 or EHHADH or HADH or HSD17B10

2567. Acetyl Coenzyme A C-Acyltransferase
   CoA + 3-Oxolaur-6-Cis-Enoyl Coenzyme A ⇌ Acetyl-CoA + 4-Decenoyl Coenzyme A  (mitochondrion)
   Genes: ACAA2 or HADHB or HADHA

2568. Acetyl Coenzyme A C-Acyltransferase
   CoA + 3-Oxo-Cis-8-Tetradecenoyl Coenzyme A ⇌ Acetyl-CoA + Cis-6-Dodecenoyl Coenzyme A  (mitochondrion)
   Genes: ACAA2 or HADHB or HADHA

2569. Acyl Coenzyme A Oxidase
   Oxygen + Cis-6-Dodecenoyl Coenzyme A → Hydrogen peroxide + "trans,cis-Lauro-2,6-dienoyl-CoA"  (mitochondrion)
   Genes: ACOX1

2570. Acyl Coenzyme A Oxidase
   Oxygen + 4-Decenoyl Coenzyme A → Hydrogen peroxide + "2,4-Decadienoyl Coenzyme A"  (mitochondrion)
   Genes: ACOX1

2571. "Reduction (C10:2->C10:1), Mitochondrial"
   Hydrogen Ion + NADPH + "2,4-Decadienoyl Coenzyme A" → NADP + 3-Decenoyl Coenzyme A  (mitochondrion)
   Genes: DECR1

2572. "Fatty Acid Beta Oxidation (C10:1->C10:2), Mitochondrial"
   FAD + 4-Decenoyl Coenzyme A → FADH + "2,4-Decadienoyl Coenzyme A"  (mitochondrion)
   Genes: ACOX1 or ACADM

2573. Electron Transfer Flavoprotein
   FADH + Electron Transfer Flavoprotein Oxidized → FAD + Electron Transfer Flavoprotein Reduced  (mitochondrion)
   Genes: (ETFB and ETFA) or (ETFB and ETFA)

2574. Electron Transfer Flavoprotein-Ubiquinone Oxidoreductase
   Ubiquinone-1 + Electron Transfer Flavoprotein Reduced → QH2 + Electron Transfer Flavoprotein Oxidized  (mitochondrion)
   Genes: ETFDH

2575. RE1516M
   FAD + Linoleoyl-CoA ⇌ FADH + "Trans,Cis,Cis-2,9,12-Octadecatrienoyl Coenzyme A"  (mitochondrion)
   Genes: ACADL or ACOX1

2576. Enoyl Coenzyme A Hydratase
   H2O + "Trans,Cis,Cis-2,9,12-Octadecatrienoyl Coenzyme A" ⇌ (3S)-3-Hydroxylinoleoyl-CoA  (mitochondrion)
   Genes: ECHS1 or HADHA or EHHADH or HADHB

2577. 3-Hydroxyacyl Coenzyme A Dehydrogenase
   NAD + (3S)-3-Hydroxylinoleoyl-CoA → Hydrogen Ion + NADH + 3-Oxolinoleoyl Coenzyme A  (mitochondrion)
   Genes: HADHA or HSD17B4 or EHHADH or HADH or HSD17B10 or HADHB

2578. Trans-Hex-2-Enoyl Coenzyme A Reductase, EC 1.3.1.38
   Hydrogen Ion + NADPH + trans-2-Hexenoyl-CoA ⇌ NADP + Hexanoyl-CoA  (mitochondrion)
   Genes: PECR or MECR

2579. Acyl-CoA Oxidase
   Ubiquinone-1 + Hexanoyl-CoA → QH2 + trans-2-Hexenoyl-CoA  (mitochondrion)
   Genes: ACOX3 or ACOX1

2580. (S)-Hydroxyhexanoyl Coenzyme A Hydro-Lyase
   H2O + trans-2-Hexenoyl-CoA → (S)-Hydroxyhexanoyl-CoA  (mitochondrion)
   Genes: HADHA and EHHADH and ECHS1

2581. (S)-Hydroxyhexanoyl Coenzyme A:NAD+ Oxidoreductase
   NAD + (S)-Hydroxyhexanoyl-CoA → Hydrogen Ion + NADH + 3-Oxohexanoyl-CoA  (mitochondrion)
   Genes: HADHA and EHHADH and HADH

2582. Acetyl Coenzyme A:Acetyl Coenzyme A C-Acetyltransferase
   CoA + 3-Oxohexanoyl-CoA → Acetyl-CoA + Butyryl-CoA  (mitochondrion)
   Genes: (ACAA2 and HADHB) or (HADHB and ACAA1)

2583. Transport of Butyryl Carnitine in the Mitochondrial Matrix for Final Hydrolysis
   CoA + Butyrylcarnitine ⇌ Butyryl-CoA + L-Carnitine  (mitochondrion)
   Genes: CPT2

2584. "Fatty Acid Beta Oxidation (C4->C2), Mitochondrial"
   H2O + NAD + CoA + FAD + Butyryl-CoA → Hydrogen Ion + NADH + 2 Acetyl-CoA + FADH  (mitochondrion)
   Genes: ACADS and ECHS1 and HADH and ACAA2

2585. "2,4-Dienoyl Coenzyme A Reductase (NADPH)"
   Hydrogen Ion + NADPH + "Trans-2-Cis,Cis-4,8-Tetradecatrienoyl Coenzyme A" ⇌ NADP + Trans-3-Cis-8-Tetradecadienoyl Coenzyme A  (mitochondrion)
   Genes: DECR1

2586. Dodecenoyl Coenzyme A Isomerase
   Trans-2-Cis-8-Tetradecadienoyl Coenzyme A ⇌ Trans-3-Cis-8-Tetradecadienoyl Coenzyme A  (mitochondrion)
   Genes: ECI1 or ECI2 or EHHADH

2587. 3-Hydroxyacyl Coenzyme A Dehydrogenase
   NAD + (3S)-3-Hydroxy-cis-8-tetradecenoyl-CoA ⇌ Hydrogen Ion + NADH + 3-Oxo-Cis-8-Tetradecenoyl Coenzyme A  (mitochondrion)
   Genes: HSD17B4 or EHHADH or HADH or HSD17B10

2588. "Fatty Acid Beta Oxidation (C10:3->C10:2), Mitochondrial"
   Hydrogen Ion + NADPH + "2,4,7-Decatrienoyl Coenzyme A" → NADP + "3,7-Decadienoyl Coenzyme A"  (mitochondrion)
   Genes: DECR1

2589. "Isomerization (C10:2), Mitochondrial"
   "3,7-Decadienoyl Coenzyme A" → "2,7-Decadienoyl Coenzyme A"  (mitochondrion)
   Genes: ECI1

2590. "Fatty Acid Beta Oxidation (C10:2->C8:1), Mitochondrial"
   H2O + NAD + CoA + "2,7-Decadienoyl Coenzyme A" → Hydrogen Ion + NADH + Acetyl-CoA + 5-Octenoyl Coenzyme A  (mitochondrion)
   Genes: ECHS1 and HADH and ACAA2

2591. "Fatty Acid Beta Oxidation (C16:4->C16:3), Mitochondrial"
   Hydrogen Ion + NADPH + "2,4,7,10-Hexadecatetraenoyl Coenzyme A" → NADP + "3,7,10-Hexadecatrienoyl Coenzyme A"  (mitochondrion)
   Genes: DECR1

2592. "Isomerization (C16:3), Mitochondrial"
   "3,7,10-Hexadecatrienoyl Coenzyme A" → "2,7,10-Hexadecatrienoyl Coenzyme A"  (mitochondrion)
   Genes: ECI1

2593. "Fatty Acid Beta Oxidation (C16:3->C14:2), Mitochondrial"
   H2O + NAD + CoA + "2,7,10-Hexadecatrienoyl Coenzyme A" → Hydrogen Ion + NADH + Acetyl-CoA + "5,8-Tetradecadienoyl Coenzyme A"  (mitochondrion)
   Genes: HADHA and HADHB

2594. "Fatty Acid Beta Oxidation (C16:5->C16:4), Mitochondrial"
   Hydrogen Ion + NADPH + "2,4,7,10,13-Hexadecapentaenoyl Coenzyme A" → NADP + "3,7,10,13-Hexadecatetraenoyl Coenzyme A"  (mitochondrion)
   Genes: DECR1

2595. "Isomerization (C16:4), Mitochondrial"
   "3,7,10,13-Hexadecatetraenoyl Coenzyme A" → "2,7,10,13-Hexadecatetraenoyl Coenzyme A"  (mitochondrion)
   Genes: ECI1

2596. "Fatty Acid Beta Oxidation (C16:4->C14:3), Mitochondrial"
   H2O + NAD + CoA + "2,7,10,13-Hexadecatetraenoyl Coenzyme A" → Hydrogen Ion + NADH + Acetyl-CoA + "5,8,11-Tetradecatrienoyl Coenzyme A"  (mitochondrion)
   Genes: HADHA and HADHB

2597. "Fatty Acid Beta Oxidation (C14:3->C12:3), Mitochondrial"
   H2O + NAD + CoA + FAD + "5,8,11-Tetradecatrienoyl Coenzyme A" → Hydrogen Ion + NADH + Acetyl-CoA + FADH + "3,6,9-Dodecatrienoyl Coenzyme A"  (mitochondrion)
   Genes: ACADVL and HADHA and HADHB

2598. "Isomerization (C12:3), Mitochondrial"
   "3,6,9-Dodecatrienoyl Coenzyme A" → "2,6,9-Dodecatrienoyl Coenzyme A"  (mitochondrion)
   Genes: ECI1

2599. "Fatty Acid Beta Oxidation (C12:3->C10:2), Mitochondrial"
   H2O + NAD + CoA + "2,6,9-Dodecatrienoyl Coenzyme A" → Hydrogen Ion + NADH + Acetyl-CoA + "4,7-Decadienoyl Coenzyme A"  (mitochondrion)
   Genes: ECHS1 and HADH and ACAA2

2600. "Fatty Acid Beta Oxidation (C10:2->C10:3), Mitochondrial"
   FAD + "4,7-Decadienoyl Coenzyme A" → FADH + "2,4,7-Decatrienoyl Coenzyme A"  (mitochondrion)
   Genes: ACADM

2601. "Fatty Acid Beta Oxidation (C22:6->C22:5), Mitochondrial"
   Hydrogen Ion + NADPH + "2,4,7,10,13,16-Docosahexenoyl Coenzyme A" → NADP + "3,7,10,13,16-Docosapentenoyl Coenzyme A"  (mitochondrion)
   Genes: DECR1

2602. "Isomerization (C22:5), Mitochondrial"
   "3,7,10,13,16-Docosapentenoyl Coenzyme A" → "2,7,10,13,16-Docosapentenoyl Coenzyme A"  (mitochondrion)
   Genes: ECI1

2603. "Fatty Acid Beta Oxidation (C22:5->C20:4), Mitochondrial"
   H2O + NAD + CoA + "2,7,10,13,16-Docosapentenoyl Coenzyme A" → Hydrogen Ion + NADH + Acetyl-CoA + "5,8,11,14-Eicosatetraenoyl Coenzyme A"  (mitochondrion)
   Genes: HADHA and HADHB

2604. "Fatty Acid Beta Oxidation (C20:4->C18:4), Mitochondrial"
   H2O + NAD + CoA + FAD + "5,8,11,14-Eicosatetraenoyl Coenzyme A" → Hydrogen Ion + NADH + Acetyl-CoA + FADH + "3,6,9,12-Octadecatetraenoyl Coenzyme A"  (mitochondrion)
   Genes: ACADVL and HADHA and HADHB

2605. "Isomerization of (C18:4), Mitochondrial"
   "3,6,9,12-Octadecatetraenoyl Coenzyme A" → "2,6,9,12-Octadecatetraenoyl Coenzyme A"  (mitochondrion)
   Genes: ECI1

2606. "Fatty Acid Beta Oxidation (C18:4->C16:3), Mitochondrial"
   H2O + NAD + CoA + "2,6,9,12-Octadecatetraenoyl Coenzyme A" → Hydrogen Ion + NADH + Acetyl-CoA + "4,7,10-Hexadecatrienoyl Coenzyme A"  (mitochondrion)
   Genes: HADHA and HADHB

2607. "Fatty Acid Beta Oxidation (C16:3->C16:4), Mitochondrial"
   FAD + "4,7,10-Hexadecatrienoyl Coenzyme A" → FADH + "2,4,7,10-Hexadecatetraenoyl Coenzyme A"  (mitochondrion)
   Genes: ACADVL

2608. "Fatty Acid Beta Oxidation (C22:7->C22:6), Mitochondrial"
   Hydrogen Ion + NADPH + "2,4,7,10,13,16,19-Docosaheptenoyl Coenzyme A" → NADP + "3,7,10,13,16,19-Docosahexenoyl Coenzyme A"  (mitochondrion)
   Genes: DECR1

2609. "Isomerization (C22:6), Mitochondrial"
   "3,7,10,13,16,19-Docosahexenoyl Coenzyme A" → "2,7,10,13,16,19-Docosahexenoyl Coenzyme A"  (mitochondrion)
   Genes: ECI1

2610. "Fatty Acid Beta Oxidation (C22:6->C20:5), Mitochondrial"
   H2O + NAD + CoA + "2,7,10,13,16,19-Docosahexenoyl Coenzyme A" → Hydrogen Ion + NADH + Acetyl-CoA + "5,8,11,14,17-Eicosapentenoyl Coenzyme A"  (mitochondrion)
   Genes: ACADVL and HADHA and HADHB

2611. "Fatty Acid Beta Oxidation (C20:5->C18:5), Mitochondrial"
   H2O + NAD + CoA + FAD + "5,8,11,14,17-Eicosapentenoyl Coenzyme A" → Hydrogen Ion + NADH + Acetyl-CoA + FADH + "3,6,9,12,15-Octadecapentenoyl Coenzyme A"  (mitochondrion)
   Genes: ACADVL and HADHA and HADHB

2612. "Isomerization (C18:5), Mitochondrial"
   "3,6,9,12,15-Octadecapentenoyl Coenzyme A" → "2,6,9,12,15-Octadecapentenoyl Coenzyme A"  (mitochondrion)
   Genes: ECI1

2613. "Fatty Acid Beta Oxidation (C18:5->C16:4), Mitochondrial"
   H2O + NAD + CoA + "2,6,9,12,15-Octadecapentenoyl Coenzyme A" → Hydrogen Ion + NADH + Acetyl-CoA + "4,7,10,13-Hexadecatetraenoyl Coenzyme A"  (mitochondrion)
   Genes: ACADVL and HADHA and HADHB

2614. "Fatty Acid Beta Oxidation (C16:4->C16:5), Mitochondrial"
   FAD + "4,7,10,13-Hexadecatetraenoyl Coenzyme A" → FADH + "2,4,7,10,13-Hexadecapentaenoyl Coenzyme A"  (mitochondrion)
   Genes: ACADVL

2615. "Fatty Acid Beta Oxidation Trans (C10:2->C10:1), Mitochondrial"
   Hydrogen Ion + NADPH + Cis2Trans4Decadienoyl Coenzyme A → NADP + 3-Decenoyl Coenzyme A  (mitochondrion)
   Genes: DECR1

2616. Trans-Hexadec-2-Enoyl Coenzyme A Reductase, EC 1.3.1.38
   NADP + Palmityl-CoA ⇌ Hydrogen Ion + NADPH + (2E)-Hexadecenoyl-CoA  (mitochondrion)
   Genes: PECR or MECR

2617. C161 Transport into the Mitochondria
   CoA + Trans-Hexadec-2-Enoyl Carnitine ⇌ L-Carnitine + (2E)-Hexadecenoyl-CoA  (mitochondrion)
   Genes: CPT2

2618. Carnitine Transferase
   CoA + Eicosanoylcarnitine ⇌ L-Carnitine + Eicosanoyl-CoA  (mitochondrion)
   Genes: CPT2

2619. Beta Oxidation of Long Chain Fatty Acid
   H2O + NAD + CoA + FAD + Eicosanoyl-CoA → Hydrogen Ion + NADH + Acetyl-CoA + FADH + Stearoyl-CoA  (mitochondrion)
   Genes: ACADS or ACADM

2620. Carnitine O-Stearoyl Transferase
   CoA + O-Octadecanoyl-R-Carnitine ⇌ L-Carnitine + Stearoyl-CoA  (mitochondrion)
   Genes: CPT2

2621. C160 Transport into the Mitochondria, EC 2.3.1.21
   CoA + L-Palmitoylcarnitine ⇌ L-Carnitine + Palmityl-CoA  (mitochondrion)
   Genes: CPT2 or CPT1A

2622. Arachidonic Acid Transport into the Mitochondria
   CoA + C20:4 Carnitine ⇌ L-Carnitine + Arachidonyl-CoA  (mitochondrion)
   Genes: CPT2

2623. Beta Oxidation of Long Chain Fatty Acid
   9 H2O + 9 NAD + 9 CoA + 5 FAD + Arachidonyl-CoA → 9 Hydrogen Ion + 9 NADH + 10 Acetyl-CoA + 5 FADH  (mitochondrion)
   Genes: ACADS or ACADS or ACADM or ACADM

2624. Acyl Coenzyme A Oxidase
   Oxygen + Arachidonyl-CoA → Hydrogen peroxide + "2-Trans-Cis,Cis,Cis,Cis-4,8,11,14-Eicosapentaenoyl Coenzyme A"  (mitochondrion)
   Genes: ACOX1

2625. C226 Transport into the Mitochondria
   CoA + Docosahexaenoylcarnitine ⇌ L-Carnitine + Cervonyl Coenzyme A  (mitochondrion)
   Genes: CPT2

2626. Beta Oxidation of Long Chain Fatty Acid
   10 H2O + 10 NAD + 10 CoA + 4 FAD + Cervonyl Coenzyme A → 10 Hydrogen Ion + 10 NADH + 11 Acetyl-CoA + 4 FADH  (mitochondrion)
   Genes: ACADS or ACADM

2627. Beta Oxidation of Long Chain Fatty Acid
   H2O + NAD + CoA + Cervonyl Coenzyme A → Hydrogen Ion + NADH + Acetyl-CoA + "(5Z,8Z,11Z,14Z,17Z)-Icosapentaenoyl-CoA"  (mitochondrion)
   Genes: ACADS or ACADM

2628. Beta Oxidation of Fatty Acid
   H2O + NAD + CoA + "(5Z,8Z,11Z,14Z,17Z)-Icosapentaenoyl-CoA" → Hydrogen Ion + NADH + Acetyl-CoA + Stearidonoyl CoA  (mitochondrion)
   Genes: ACADM or ACADS

2629. Beta Oxidation of Fatty Acid
   5 H2O + 5 NAD + 5 CoA + FAD + Stearidonoyl CoA → 5 Hydrogen Ion + 5 NADH + 5 Acetyl-CoA + FADH + Octanoyl-CoA  (mitochondrion)
   Genes: ACADM or ACADS

2630. Beta Oxidation of Med/Long Chain Fatty Acid
   3 H2O + 3 NAD + 3 CoA + 3 FAD + Octanoyl-CoA → 3 Hydrogen Ion + 3 NADH + 4 Acetyl-CoA + 3 FADH  (mitochondrion)
   Genes: ACADS or ACADM

2631. Acyl-CoA Oxidase
   Ubiquinone-1 + Octanoyl-CoA → QH2 + (2E)-Octenoyl-CoA  (mitochondrion)
   Genes: ACOX3 or ACOX1

2632. (S)-Hydroxyoctanoyl Coenzyme A Hydro-Lyase
   H2O + (2E)-Octenoyl-CoA → (S)-Hydroxyoctanoyl-CoA  (mitochondrion)
   Genes: HADHA and EHHADH and ECHS1

2633. (S)-Hydroxyoctanoyl Coenzyme A:NAD+ Oxidoreductase
   NAD + (S)-Hydroxyoctanoyl-CoA → Hydrogen Ion + NADH + 3-Oxooctanoyl-CoA  (mitochondrion)
   Genes: HADHA and EHHADH and HADH

2634. Hexanoyl Coenzyme A:Acetyl Coenzyme A C-Acyltransferase
   CoA + 3-Oxooctanoyl-CoA → Acetyl-CoA + Hexanoyl-CoA  (mitochondrion)
   Genes: (ACAA2 and HADHB) or (HADHB and ACAA1)

2635. "Fatty Acid Beta Oxidation (C6->C4), Mitochondrial"
   H2O + NAD + CoA + FAD + Hexanoyl-CoA → Hydrogen Ion + NADH + Acetyl-CoA + FADH + Butyryl-CoA  (mitochondrion)
   Genes: ACADM and ECHS1 and HADH and ACAA2

2636. "Acyl-Coenzyme A Hydrolase, Mitochondrial"
   H2O + Hexanoyl-CoA → Hydrogen Ion + CoA + Hexanoate (N-C6:0)  (mitochondrion)

2637. "Fatty Acid Beta Oxidation (C8->C6), Mitochondrial"
   H2O + NAD + CoA + FAD + Octanoyl-CoA → Hydrogen Ion + NADH + Acetyl-CoA + FADH + Hexanoyl-CoA  (mitochondrion)
   Genes: ACADM and ECHS1 and HADH and ACAA2

2638. Carnitine Transferase
   CoA + "6Z,9Z,12Z,15Z-Octadecatetraenoylcarnitine" ⇌ L-Carnitine + Stearidonoyl CoA  (mitochondrion)
   Genes: CPT2

2639. Carnitine Transferase
   CoA + "4Z,7Z,10Z,13Z,16Z-Docosapentaenoylcarnitine" ⇌ L-Carnitine + "Docosa-4,7,10,13,16-pentaenoyl CoA"  (mitochondrion)
   Genes: CPT2

2640. Carnitine Transferase
   CoA + Gamma-Linolenic acid ⇌ L-Carnitine + "8Z,11Z,14Z-eicosatrienoyl-CoA"  (mitochondrion)
   Genes: CPT2

2641. Carnitine Transferase
   CoA + Elaidic carnitine ⇌ L-Carnitine + trans-Octadec-2-enoyl-CoA  (mitochondrion)
   Genes: CPT2

2642. Carnitine Transferase
   CoA + "6Z,9Z-Octadecadienoylcarnitine" ⇌ L-Carnitine + "(6Z,9Z)-Octadecadienoyl Coenzyme A"  (mitochondrion)
   Genes: CPT2

2643. Carnitine Transferase
   CoA + Linoleyl carnitine ⇌ L-Carnitine + Linoleoyl-CoA  (mitochondrion)
   Genes: CPT2

2644. Carnitine Transferase
   CoA + Gamma-linolenyl carnitine ⇌ L-Carnitine + Gamma-linolenoyl-CoA  (mitochondrion)
   Genes: CPT2

2645. Carnitine Transferase
   CoA + Tetradecenoylcarnitine ⇌ L-Carnitine + Tetradecanoyl-CoA  (mitochondrion)
   Genes: CPT2

2646. Active Transport
   Propionyl-CoA [cytosol] + L-Carnitine [mitochondrion] ⇌ Propionyl-CoA [mitochondrion] + L-Carnitine [cytosol]

2647. Carnitine O-Palmitoyltransferase
   Adrenyl coenzyme A + L-Carnitine ⇌ CoA + Ocosatetraenoylcarnitine  (cytosol)
   Genes: CPT1B or CPT1B or CPT1B or CPT1C or CPT1A or CPT1B

2648. Transport into the Mitochondria (Carnitine)
   Ocosatetraenoylcarnitine [cytosol] ⇌ Ocosatetraenoylcarnitine [mitochondrion]
   Genes: SLC25A20 or SLC25A20

2649. Carnitine Transferase
   L-Carnitine + Eicosanoyl-CoA ⇌ CoA + Eicosanoylcarnitine  (cytosol)
   Genes: CPT1B or CPT1A or CPT1B or CPT1B or CPT1B or CPT1C

2650. Production of Palmitoylcarnitine, EC 2.3.1.21
   L-Carnitine + Palmityl-CoA ⇌ CoA + L-Palmitoylcarnitine  (cytosol)
   Genes: CPT1C or CPT1B or CPT1A or CPT1B or CPT1B

2651. Production of Palmitoleoylcarnitine
   L-Carnitine + Palmitoleyl CoA ⇌ CoA + Palmitoleoyl-Carnitine  (cytosol)
   Genes: CPT1B or CPT1B or CPT1B or CPT1C or CPT1A or CPT1B

2652. Production of Stearoylcarnitine
   L-Carnitine + Stearoyl-CoA ⇌ CoA + O-Octadecanoyl-R-Carnitine  (cytosol)
   Genes: CPT1B or CPT1B or CPT1C or CPT1B or CPT1A or CPT1B

2653. Carnitine C20:4 Transferase
   L-Carnitine + Arachidonyl-CoA ⇌ CoA + C20:4 Carnitine  (cytosol)
   Genes: CPT1A or CPT1B or CPT1B or CPT1B or CPT1B or CPT1C

2654. Carnitine C22:6 Transferase
   L-Carnitine + Cervonyl Coenzyme A ⇌ CoA + Docosahexaenoylcarnitine  (cytosol)
   Genes: CPT1C or CPT1B or CPT1A or CPT1B or CPT1B or CPT1B